A KEGG organism pathway
Organism: Bacillus anthracis Sterne (Prokaryotes > Bacteria > Bacilli > Bacillus)
Projected from a reference pathway through KEGG orthologs, so not all of it need apply to this organism.

Reaction sequence 1:
1. Pyruvate => (S)-2-Acetolactate. (S)-2-Acetolactate + CO2 <=> 2 Pyruvate (R00226, EC 2.2.1.6). Catalysed by acetolactate synthase I/II/III large subunit: BAS0823, BAS1308, BAS1714; acetolactate synthase I/III small subunit: BAS1309, BAS1715.
2. (S)-2-Acetolactate <=> 3-Hydroxy-3-methyl-2-oxobutanoic acid (R05071, EC 1.1.1.86). Catalysed by ketol-acid reductoisomerase: BAS1310, BAS1716.
3. 3-Hydroxy-3-methyl-2-oxobutanoic acid => (R)-2,3-Dihydroxy-3-methylbutanoate. (R)-2,3-Dihydroxy-3-methylbutanoate + NADP+ <=> 3-Hydroxy-3-methyl-2-oxobutanoic acid + NADPH + H+ (R04440, EC 1.1.1.86). Catalysed by ketol-acid reductoisomerase: BAS1310, BAS1716.
- Alternative to steps 2-3: (S)-2-Acetolactate => (R)-2,3-Dihydroxy-3-methylbutanoate. (R)-2,3-Dihydroxy-3-methylbutanoate + NADP+ <=> (S)-2-Acetolactate + NADPH + H+ (R04439, EC 1.1.1.86). Catalysed by ketol-acid reductoisomerase: BAS1310, BAS1716.
4. (R)-2,3-Dihydroxy-3-methylbutanoate => 3-Methyl-2-oxobutanoic acid. (R)-2,3-Dihydroxy-3-methylbutanoate <=> 3-Methyl-2-oxobutanoic acid + H2O (R04441, EC 4.2.1.9). Catalysed by dihydroxy-acid dehydratase: BAS1717.
5. 3-Methyl-2-oxobutanoic acid <=> L-Valine. L-Valine + 2-Oxoglutarate <=> 3-Methyl-2-oxobutanoic acid + L-Glutamate (R01214, EC 2.6.1.42). Catalysed by branched-chain amino acid aminotransferase: BAS1307, BAS1713.
6. New starting compound: 2-Oxobutanoate => (S)-2-Aceto-2-hydroxybutanoate. Pyruvate + 2-Oxobutanoate <=> (S)-2-Aceto-2-hydroxybutanoate + CO2 (R08648, EC 2.2.1.6). Catalysed by acetolactate synthase I/II/III large subunit: BAS0823, BAS1308, BAS1714; acetolactate synthase I/III small subunit: BAS1309, BAS1715.
7. (S)-2-Aceto-2-hydroxybutanoate <=> (R)-3-Hydroxy-3-methyl-2-oxopentanoate (R05069, EC 1.1.1.86). Catalysed by ketol-acid reductoisomerase: BAS1310, BAS1716.
8. (R)-3-Hydroxy-3-methyl-2-oxopentanoate => (R)-2,3-Dihydroxy-3-methylpentanoate. (R)-2,3-Dihydroxy-3-methylpentanoate + NADP+ <=> (R)-3-Hydroxy-3-methyl-2-oxopentanoate + NADPH + H+ (R05068, EC 1.1.1.86). Catalysed by ketol-acid reductoisomerase: BAS1310, BAS1716.
9. (R)-2,3-Dihydroxy-3-methylpentanoate => (S)-3-Methyl-2-oxopentanoic acid. (R)-2,3-Dihydroxy-3-methylpentanoate <=> (S)-3-Methyl-2-oxopentanoic acid + H2O (R05070, EC 4.2.1.9). Catalysed by dihydroxy-acid dehydratase: BAS1717.
10. (S)-3-Methyl-2-oxopentanoic acid <=> L-Isoleucine. L-Isoleucine + 2-Oxoglutarate <=> (S)-3-Methyl-2-oxopentanoic acid + L-Glutamate (R02199, EC 2.6.1.42). Catalysed by branched-chain amino acid aminotransferase: BAS1307, BAS1713.

Reaction sequence 2:
1. Oxaloacetate + Acetyl-CoA => Citrate. Citrate + CoA <=> Acetyl-CoA + H2O + Oxaloacetate (R00351, EC 2.3.3.1, 2.3.3.5). Catalysed by citrate synthase: BAS2188, BAS4488.
2. Citrate => Isocitrate. Citrate <=> cis-Aconitate + H2O (R01325, EC 4.2.1.3). Catalysed by aconitate hydratase: BAS3408. Then: Isocitrate <=> cis-Aconitate + H2O (R01900, EC 4.2.1.3). Catalysed by aconitate hydratase: BAS3408. Alternatively: Citrate <=> Isocitrate (R01324, EC 4.2.1.3). Catalysed by aconitate hydratase: BAS3408.
3. Isocitrate => 2-Oxoglutarate. Isocitrate + NADP+ <=> Oxalosuccinate + NADPH + H+ (R01899, EC 1.1.1.42). Catalysed by isocitrate dehydrogenase: BAS4487. Then: Oxalosuccinate <=> 2-Oxoglutarate + CO2 (R00268, EC 1.1.1.42). Catalysed by isocitrate dehydrogenase: BAS4487. Alternatively: Isocitrate + NADP+ <=> 2-Oxoglutarate + CO2 + NADPH + H+ (R00267, EC 1.1.1.42). Catalysed by isocitrate dehydrogenase: BAS4487.

Reaction sequence 3:
1. L-Glutamate => N-Acetyl-L-glutamate. Acetyl-CoA + L-Glutamate <=> CoA + N-Acetyl-L-glutamate (R00259, EC 2.3.1.1). Catalysed by amino-acid N-acetyltransferase: BAS0791; glutamate N-acetyltransferase / amino-acid N-acetyltransferase: BAS4039.
2. N-Acetyl-L-glutamate => N-Acetyl-L-glutamate 5-phosphate. ATP + N-Acetyl-L-glutamate <=> ADP + N-Acetyl-L-glutamate 5-phosphate (R02649, EC 2.7.2.8). Catalysed by acetylglutamate kinase: BAS4038.
3. N-Acetyl-L-glutamate 5-phosphate => N-Acetyl-L-glutamate 5-semialdehyde. N-Acetyl-L-glutamate 5-semialdehyde + Orthophosphate + NADP+ <=> N-Acetyl-L-glutamate 5-phosphate + NADPH + H+ (R03443, EC 1.2.1.38). Catalysed by N-acetyl-gamma-glutamyl-phosphate reductase: BAS4040.
4. N-Acetyl-L-glutamate 5-semialdehyde => N-Acetylornithine. N-Acetylornithine + 2-Oxoglutarate <=> N-Acetyl-L-glutamate 5-semialdehyde + L-Glutamate (R02283, EC 2.6.1.11). Catalysed by acetylornithine/N-succinyldiaminopimelate aminotransferase: BAS2815, BAS4037.
5. N-Acetylornithine => L-Ornithine. N-Acetylornithine + H2O <=> Acetate + L-Ornithine (R00669, EC 3.5.1.16). Catalysed by acetylornithine deacetylase: BAS2142. Alternatively: N-Acetylornithine + L-Glutamate <=> L-Ornithine + N-Acetyl-L-glutamate (R02282, EC 2.3.1.35). Catalysed by glutamate N-acetyltransferase / amino-acid N-acetyltransferase: BAS4039.

Reaction sequence 4:
1. 3-Methyl-2-oxobutanoic acid + Acetyl-CoA => alpha-Isopropylmalate. alpha-Isopropylmalate + CoA <=> Acetyl-CoA + 3-Methyl-2-oxobutanoic acid + H2O (R01213, EC 2.3.3.13). Catalysed by 2-isopropylmalate synthase: BAS1311.
2. alpha-Isopropylmalate => (2R,3S)-3-Isopropylmalate. alpha-Isopropylmalate <=> 2-Isopropylmaleate + H2O (R03968, EC 4.2.1.33). Catalysed by 3-isopropylmalate/(R)-2-methylmalate dehydratase large subunit: BAS1313; 3-isopropylmalate/(R)-2-methylmalate dehydratase small subunit: BAS1314. Then: (2R,3S)-3-Isopropylmalate <=> 2-Isopropylmaleate + H2O (R04001, EC 4.2.1.33). Catalysed by 3-isopropylmalate/(R)-2-methylmalate dehydratase large subunit: BAS1313; 3-isopropylmalate/(R)-2-methylmalate dehydratase small subunit: BAS1314.
3. (2R,3S)-3-Isopropylmalate => 4-Methyl-2-oxopentanoate. (2R,3S)-3-Isopropylmalate + NAD+ <=> (2S)-2-Isopropyl-3-oxosuccinate + NADH + H+ (R04426, EC 1.1.1.85). Catalysed by 3-isopropylmalate dehydrogenase: BAS1312. Then: 4-Methyl-2-oxopentanoate + CO2 <=> (2S)-2-Isopropyl-3-oxosuccinate (R01652). Non-enzymatic.

Reaction sequence 5 (genes listed for only part of it):
1. L-Aspartate => 4-Phospho-L-aspartate. ATP + L-Aspartate <=> ADP + 4-Phospho-L-aspartate (R00480, EC 2.7.2.4). Catalysed by aspartate kinase: BAS1676, BAS3651.
2. 4-Phospho-L-aspartate => L-Aspartate 4-semialdehyde. L-Aspartate 4-semialdehyde + Orthophosphate + NADP+ <=> 4-Phospho-L-aspartate + NADPH + H+ (R02291, EC 1.2.1.11). Catalysed by aspartate-semialdehyde dehydrogenase: BAS2268, BAS3652.
3. L-Aspartate 4-semialdehyde => L-2,4-Diaminobutanoate. L-Glutamate + L-Aspartate 4-semialdehyde <=> 2-Oxoglutarate + L-2,4-Diaminobutanoate (R06977, EC 2.6.1.76). Catalysed by diaminobutyrate-2-oxoglutarate transaminase: BAS3069.
4. L-2,4-Diaminobutanoate => N(gamma)-Acetyldiaminobutyrate. Reaction R06978. No gene is listed for this step.
5. N(gamma)-Acetyldiaminobutyrate => Ectoine. Reaction R06979. No gene is listed for this step.

Reaction sequence 6 (genes listed for only part of it):
1. Pyruvate => (R)-2-Methylmalate. Reaction R07399. No gene is listed for this step.
2. (R)-2-Methylmalate => 2-Methylmaleate. (R)-2-Methylmalate <=> 2-Methylmaleate + H2O (R03896, EC 4.2.1.35). Catalysed by 3-isopropylmalate/(R)-2-methylmalate dehydratase large subunit: BAS1313; 3-isopropylmalate/(R)-2-methylmalate dehydratase small subunit: BAS1314.
3. 2-Methylmaleate => D-erythro-3-Methylmalate. 2-Methylmaleate + H2O <=> D-erythro-3-Methylmalate (R03898, EC 4.2.1.35). Catalysed by 3-isopropylmalate/(R)-2-methylmalate dehydratase large subunit: BAS1313; 3-isopropylmalate/(R)-2-methylmalate dehydratase small subunit: BAS1314.
4. D-erythro-3-Methylmalate => 2-Oxobutanoate. 2-Oxobutanoate + CO2 + NADH + H+ <=> D-erythro-3-Methylmalate + NAD+ (R00994, EC 1.1.1.85). Catalysed by 3-isopropylmalate dehydrogenase: BAS1312.

Further reactions:
- Links 2-Oxoglutarate + L-Phenylalanine and L-Glutamate + Phenylpyruvate. L-Phenylalanine + 2-Oxoglutarate <=> Phenylpyruvate + L-Glutamate (R00694, EC 2.6.1.1). Catalysed by aspartate aminotransferase: BAS1454.
- Links 2-Oxoglutarate + L-Tyrosine and L-Glutamate + 3-(4-Hydroxyphenyl)pyruvate. L-Tyrosine + 2-Oxoglutarate <=> 3-(4-Hydroxyphenyl)pyruvate + L-Glutamate (R00734, EC 2.6.1.1). Catalysed by aspartate aminotransferase: BAS1454.
- 2-Oxoglutarate => Succinyl-CoA. 2 Reduced ferredoxin + Succinyl-CoA + CO2 + 2 H+ <=> 2 Oxidized ferredoxin + 2-Oxoglutarate + CoA (R01197, EC 1.2.7.11, 1.2.7.3). Catalysed by 2-oxoglutarate/2-oxoacid ferredoxin oxidoreductase subunit alpha: BAS3623; 2-oxoglutarate/2-oxoacid ferredoxin oxidoreductase subunit beta: BAS3622.
- 2-Oxoglutarate => Succinyl-CoA. 2-Oxoglutarate + CoA + NAD+ <=> Succinyl-CoA + CO2 + NADH + H+ (R08549, EC 1.2.1.105). Catalysed by 2-oxoglutarate dehydrogenase E1 component: BAS1177; dihydrolipoyl dehydrogenase: BAS2585, BAS3880, BAS4068; 2-oxoglutarate dehydrogenase E2 component (dihydrolipoamide succinyltransferase): BAS1176.
- 2-Oxoadipate => Glutaryl-CoA. 2-Oxoadipate + CoA + NAD+ <=> Glutaryl-CoA + CO2 + NADH + H+ (R01933, EC 1.2.1.-). Catalysed by dihydrolipoyl dehydrogenase: BAS2585, BAS3880, BAS4068; 2-oxoglutarate dehydrogenase E2 component (dihydrolipoamide succinyltransferase): BAS1176.
- Pyruvate => Acetyl-CoA. Pyruvate + CoA + NAD+ <=> Acetyl-CoA + CO2 + NADH + H+ (R00209, EC 1.2.1.104). Catalysed by pyruvate dehydrogenase E1 component subunit alpha: BAS3883; pyruvate dehydrogenase E1 component subunit beta: BAS3882; dihydrolipoyl dehydrogenase: BAS2585, BAS3880, BAS4068; pyruvate dehydrogenase E2 component (dihydrolipoyllysine-residue acetyltransferase): BAS2586, BAS3881.
- Pyruvate => Acetyl-CoA. 2 Reduced ferredoxin + Acetyl-CoA + CO2 + 2 H+ <=> 2 Oxidized ferredoxin + Pyruvate + CoA (R01196, EC 1.2.7.11). Catalysed by 2-oxoglutarate/2-oxoacid ferredoxin oxidoreductase subunit alpha: BAS3623; 2-oxoglutarate/2-oxoacid ferredoxin oxidoreductase subunit beta: BAS3622.
- (S)-2-Acetolactate => (R)-Acetoin. (S)-2-Acetolactate <=> (R)-Acetoin + CO2 (R02948, EC 4.1.1.5). Catalysed by acetolactate decarboxylase: BAS0824.
- 3-Methyl-2-oxobutanoic acid => 2-Methylpropanoyl-CoA. 3-Methyl-2-oxobutanoic acid + CoA + NAD+ <=> 2-Methylpropanoyl-CoA + CO2 + NADH + H+ (R01210, EC 1.2.1.25). Catalysed by 2-oxoisovalerate dehydrogenase E1 component subunit alpha: BAS4067; 2-oxoisovalerate dehydrogenase E1 component subunit beta: BAS4066; dihydrolipoyl dehydrogenase: BAS2585, BAS3880, BAS4068; 2-oxoisovalerate dehydrogenase E2 component (dihydrolipoyl transacylase): BAS4065.
- 2-Oxobutanoate <=> (S)-2-Aminobutanoate. (S)-2-Aminobutanoate + 2-Oxoglutarate <=> 2-Oxobutanoate + L-Glutamate (R10991, EC 2.6.1.42). Catalysed by branched-chain amino acid aminotransferase: BAS1307, BAS1713.
- (S)-3-Methyl-2-oxopentanoic acid => (S)-2-Methylbutanoyl-CoA. (S)-3-Methyl-2-oxopentanoic acid + CoA + NAD+ <=> (S)-2-Methylbutanoyl-CoA + CO2 + NADH + H+ (R03171, EC 1.2.1.25). Catalysed by 2-oxoisovalerate dehydrogenase E1 component subunit alpha: BAS4067; 2-oxoisovalerate dehydrogenase E1 component subunit beta: BAS4066; dihydrolipoyl dehydrogenase: BAS2585, BAS3880, BAS4068; 2-oxoisovalerate dehydrogenase E2 component (dihydrolipoyl transacylase): BAS4065.
- Oxaloacetate <=> L-Aspartate. L-Aspartate + 2-Oxoglutarate <=> Oxaloacetate + L-Glutamate (R00355, EC 2.6.1.1). Catalysed by aspartate aminotransferase: BAS1454.
- alpha-Isopropylmalate => (2R,3S)-3-Isopropylmalate. (2R,3S)-3-Isopropylmalate <=> alpha-Isopropylmalate (R10170, EC 4.2.1.33). Catalysed by 3-isopropylmalate/(R)-2-methylmalate dehydratase large subunit: BAS1313; 3-isopropylmalate/(R)-2-methylmalate dehydratase small subunit: BAS1314.
- (2R,3S)-3-Isopropylmalate => 4-Methyl-2-oxopentanoate. (2R,3S)-3-Isopropylmalate + NAD+ <=> 4-Methyl-2-oxopentanoate + CO2 + NADH + H+ (R10052, EC 1.1.1.85). Catalysed by 3-isopropylmalate dehydrogenase: BAS1312.
- 4-Methyl-2-oxopentanoate <=> L-Leucine. L-Leucine + 2-Oxoglutarate <=> 4-Methyl-2-oxopentanoate + L-Glutamate (R01090, EC 2.6.1.42). Catalysed by branched-chain amino acid aminotransferase: BAS1307, BAS1713.
- 4-Methyl-2-oxopentanoate => 3-Methylbutanoyl-CoA. 4-Methyl-2-oxopentanoate + CoA + NAD+ <=> 3-Methylbutanoyl-CoA + CO2 + NADH + H+ (R01651, EC 1.2.1.25). Catalysed by 2-oxoisovalerate dehydrogenase E1 component subunit alpha: BAS4067; 2-oxoisovalerate dehydrogenase E1 component subunit beta: BAS4066; dihydrolipoyl dehydrogenase: BAS2585, BAS3880, BAS4068; 2-oxoisovalerate dehydrogenase E2 component (dihydrolipoyl transacylase): BAS4065.
- 2-(2'-Methylthio)ethylmalic acid <=> 3-(2'-Methylthio)ethylmalic acid (R08620, EC 4.2.1.170). Catalysed by 3-isopropylmalate/(R)-2-methylmalate dehydratase large subunit: BAS1313.
- Links 2-Oxo-5-methylthiopentanoic acid and Homomethionine. 2-Oxo-5-methylthiopentanoic acid + L-Amino acid <=> Homomethionine + 2-Oxo acid (R08622, EC 2.6.1.-). Catalysed by branched-chain amino acid aminotransferase: BAS1307, BAS1713.
- 2-(3'-Methylthio)propylmalic acid <=> 3-(3'-Methylthio)propylmalic acid (R08624, EC 4.2.1.170). Catalysed by 3-isopropylmalate/(R)-2-methylmalate dehydratase large subunit: BAS1313.
- Links 2-Oxo-6-methylthiohexanoic acid and Dihomomethionine. 2-Oxo-6-methylthiohexanoic acid + L-Amino acid <=> Dihomomethionine + 2-Oxo acid (R08626, EC 2.6.1.-). Catalysed by branched-chain amino acid aminotransferase: BAS1307, BAS1713.
- 2-(4'-Methylthio)butylmalic acid <=> 3-(4'-Methylthio)butylmalic acid (R08628, EC 4.2.1.170). Catalysed by 3-isopropylmalate/(R)-2-methylmalate dehydratase large subunit: BAS1313.
- 2-(5'-Methylthio)pentylmalic acid <=> 3-(5'-Methylthio)pentylmalic acid (R08634, EC 4.2.1.170). Catalysed by 3-isopropylmalate/(R)-2-methylmalate dehydratase large subunit: BAS1313.
- 2-(6'-Methylthio)hexylmalic acid <=> 3-(6'-Methylthio)hexylmalic acid (R08641, EC 4.2.1.170). Catalysed by 3-isopropylmalate/(R)-2-methylmalate dehydratase large subunit: BAS1313.
- 2-(7'-Methylthio)heptylmalic acid <=> 3-(7'-Methylthio)heptylmalic acid (R08645, EC 4.2.1.170). Catalysed by 3-isopropylmalate/(R)-2-methylmalate dehydratase large subunit: BAS1313.

The pathway described above: 2-Oxocarboxylic acid metabolism - Bacillus anthracis Sterne
KEGG pathway bat01210
Class: Pathway map

2-Oxocarboxylic acids, also called 2-oxo acids and alpha-keto acids, are the most elementary set of metabolites that includes pyruvate (2-oxopropanoate), 2-oxobutanoate, oxaloacetate (2-oxosuccinate) and 2-oxoglutarate. This diagram illustrates the architecture of chain extension and modification reaction modules for 2-oxocarboxylic acids. The chain extension module RM001 is a tricarboxylic pathway where acetyl-CoA derived carbon is used to extend the chain length by one. The chain modification modules RM002 (including RM032) and RM033, together with a reductive amination step (RC00006 or RC00036), generate basic and branched-chain amino acids, respectively. The modification module RM030 is used in the biosynthesis of glucosinolates, a class of plant secondary metabolites, for conversion to oxime followed by addition of thio-glucose moiety. Furthermore, the chain extension from 2-oxoadipate to 2-oxosuberate is followed by coenzyme B biosynthesis in methonogenic archaea.

Modules complete in this genome:
- Valine/isoleucine biosynthesis, pyruvate => valine / 2-oxobutanoate => isoleucine (M00019)
- Ornithine biosynthesis, glutamate => ornithine (M00028)
- Citrate cycle, first carbon oxidation, oxaloacetate => 2-oxoglutarate (M00010)
- Citrate cycle, second carbon oxidation, 2-oxoglutarate => oxaloacetate (M00011)
- Leucine biosynthesis, 2-oxoisovalerate => 2-oxoisocaproate (M00432)
- Pyruvate oxidation, pyruvate => acetyl-CoA (M00307)

Related pathways:
- Citrate cycle (TCA cycle); Arginine biosynthesis; Alanine, aspartate and glutamate metabolism; Glycine, serine and threonine metabolism; Cysteine and methionine metabolism; Valine, leucine and isoleucine biosynthesis; Lysine biosynthesis; Lysine degradation; Pyruvate metabolism; Propanoate metabolism; Methane metabolism
